One subsystem of AGORA2 Streptococcus mitis SK321, a genome-scale metabolic model of Streptococcus mitis SK321, version 2.01: 19 reactions and 4 genes.

1. alpha-Amino-acid-ester aminoacylhydrolase
   alpha-Amino acid ester + H2O <=> alpha-Amino acid + H+ + alcohol  (cytosol)
   Genes: WP_000290665.1

2. Hydrolysis of L-alanyl-L-aspartate, EC 3.4.11.23
   L-alanyl-L-aspartate + H2O <=> L-alanine + L-aspartate  (cytosol)
   Genes: (SMSK321_RS05255 or WP_000631537.1) or SMSK321_RS0102740

3. Hydrolysis of L-alanyl-L-glutamine, EC 3.4.11.23
   L-alanyl-L-glutamine + H2O <=> L-alanine + L-glutamine  (cytosol)
   Genes: (WP_000631537.1 or SMSK321_RS05255) or SMSK321_RS0102740

4. Hydrolysis of L-alanyl-L-glutamate, EC 3.4.11.23
   L-alanyl-L-glutamate + H2O <=> L-alanine + L-glutamate  (cytosol)
   Genes: (WP_000631537.1 or SMSK321_RS05255) or SMSK321_RS0102740

5. Hydrolysis of L-alanylglycine, EC 3.4.11.23
   L-alanylglycine + H2O <=> L-alanine + Glycine  (cytosol)
   Genes: (SMSK321_RS05255 or WP_000631537.1) or SMSK321_RS0102740

6. Hydrolysis of L-alanyl-L-histidine, EC 3.4.11.23
   L-alanyl-L-histidine + H2O <=> L-alanine + L-histidine  (cytosol)
   Genes: (SMSK321_RS05255 or WP_000631537.1) or SMSK321_RS0102740

7. Hydrolysis of L-alanyl-L-leucine, EC 3.4.11.23
   L-alanyl-L-leucine + H2O <=> L-alanine + L-leucine  (cytosol)
   Genes: (WP_000631537.1 or SMSK321_RS05255) or SMSK321_RS0102740

8. Hydrolysis of L-alanyl-L-threonine, EC 3.4.11.23
   L-alanyl-L-threonine + H2O <=> L-alanine + L-threonine  (cytosol)
   Genes: (SMSK321_RS05255 or WP_000631537.1) or SMSK321_RS0102740

9. Hydrolysis of L-methionyl-L-alanine, EC 3.4.11.23
   H2O + L-methionyl-L-alanine <=> L-alanine + L-methionine  (cytosol)
   Genes: (SMSK321_RS05255 or WP_000631537.1) or SMSK321_RS0102740

10. Hydrolysis of Glycyl-L-methionine, EC 3.4.11.23
   Glycyl-L-methionine + H2O <=> Glycine + L-methionine  (cytosol)
   Genes: (SMSK321_RS05255 or WP_000631537.1) or SMSK321_RS0102740

11. Hydrolysis of Glycyl-L-asparagine, EC 3.4.11.23
   Glycyl-L-asparagine + H2O <=> L-asparagine + Glycine  (cytosol)
   Genes: (SMSK321_RS05255 or WP_000631537.1) or SMSK321_RS0102740

12. Hydrolysis of Glycyl-L-aspartate, EC 3.4.11.23
   Glycyl-L-aspartate + H2O <=> L-aspartate + Glycine  (cytosol)
   Genes: (SMSK321_RS05255 or WP_000631537.1) or SMSK321_RS0102740

13. Hydrolysis of Glycyl-L-glutamine, EC 3.4.11.23
   Glycyl-L-glutamine + H2O <=> L-glutamine + Glycine  (cytosol)
   Genes: (WP_000631537.1 or SMSK321_RS05255) or SMSK321_RS0102740

14. Hydrolysis of Glycyl-L-glutamate, EC 3.4.11.23
   Glycyl-L-glutamate + H2O <=> L-glutamate + Glycine  (cytosol)
   Genes: (SMSK321_RS05255 or WP_000631537.1) or SMSK321_RS0102740

15. Hydrolysis of Glycylleucine, EC 3.4.11.2
   Glycylleucine + H2O <=> Glycine + L-leucine  (cytosol)
   Genes: (SMSK321_RS05255 or WP_000631537.1) or SMSK321_RS0102740

16. Hydrolysis of Glycylphenylalanine, EC 3.4.11.2
   Glycylphenylalanine + H2O <=> Glycine + L-phenylalanine  (cytosol)
   Genes: (WP_000631537.1 or SMSK321_RS05255) or SMSK321_RS0102740

17. Hydrolysis of Prolylglycine, EC 3.4.13.18
   Glycylproline + H2O <=> Glycine + L-proline  (cytosol)
   Genes: (WP_000631537.1 or SMSK321_RS05255) or SMSK321_RS0102740

18. Hydrolysis of Glycyl-L-tyrosine, EC 3.4.11.23
   Glycyl-L-tyrosine + H2O <=> Glycine + L-tyrosine  (cytosol)
   Genes: (WP_000631537.1 or SMSK321_RS05255) or SMSK321_RS0102740

19. Gly-Cys aminopeptidase
   Gly-Cys + H2O => L-cysteine + Glycine  (cytosol)
   Genes: (SMSK321_RS05255 or WP_000631537.1) or SMSK321_RS0102740

Subsystem: Peptide metabolism